metacyc:crotonate fermentation (to acetate and cyclohexane carboxylate) in Escherichia coli K-12
Subsystem of Escherichia coli str. K-12 substr. MG1655 merged with RP_model_1_1 (brsynth/rptools), a genome-scale metabolic model of Escherichia coli K-12. It holds 4 reactions and 5 genes.
The model file names no subsystems; reactions are grouped by the subsystem or pathway that their identifiers have in BiGG, VMH, KEGG or MetaCyc, so a group may be only a fragment of its pathway.

- H2O + (2E)-butenoyl-CoA <=> (3S)-hydroxybutanoyl-CoA in the cytoplasm. R2460D271 (EC 4.2.1.150, 4.2.1.17, 4.2.1.55), encoded by FADB_ECOLI or FADJ_ECOLI.
- (3S)-hydroxybutanoyl-CoA + NAD(+) => H(+) + NADH + acetoacetyl-CoA in the cytoplasm. RDE884053 (EC 1.1.1.35), encoded by FADB_ECOLI or FADJ_ECOLI.
- CoA + acetoacetyl-CoA <=> 2 acetyl-CoA in the cytoplasm. R43732CB3_1 (EC 2.3.1.9), encoded by ATOB_ECOLI.
- CoA + acetoacetyl-CoA => 2 acetyl-CoA in the cytoplasm. R43732CB3_2 (EC 2.3.1.9), encoded by FADA_ECOLI or FADI_ECOLI.

Genes: FADB_ECOLI, FADJ_ECOLI, ATOB_ECOLI, FADA_ECOLI, FADI_ECOLI